Pathway: Two-component system - Stenotrophomonas maltophilia R551-3
KEGG pathway smt02020
Organism: Stenotrophomonas maltophilia R551-3 (Prokaryotes > Bacteria > other Gammaproteobacteria > Stenotrophomonas)
Derived from the reference map by orthology, which does not show that the pathway is active here.
Class: Environmental Information Processing > Signal transduction

[Interactions and regulation (reference wiring, genes placed by orthology)]
Orthophosphate is linked to Smal_0823 [phoR] (relation type not given).
Smal_0823 [phoR] activates Smal_0824 [phoB] by phosphorylation.
Smal_0824 [phoB] induces expression of Smal_2890 [ALP]/Smal_3638 [ALP].
Magnesium cation is linked to Smal_0230 [phoQ] (relation type not given).
Smal_0230 [phoQ] activates Smal_0229 [phoP] by phosphorylation.
Smal_0229 [phoP] induces expression of Smal_0038 [phoN].
Polymyxin B is linked to Smal_0230 [phoQ] (relation type not given).
Smal_0472 [rstB] activates Smal_0473 [rstA] by phosphorylation.
Smal_1205 [creC] activates Smal_1204 [creB] by phosphorylation.
Copper is linked to Smal_2166 [cusS] (relation type not given).
Smal_2166 [cusS] activates Smal_2165 [cusR] by phosphorylation.
Smal_3839 [baeS] activates Smal_3840 [baeR] by phosphorylation.
Smal_3840 [baeR] represses expression of Smal_3610 [mdtA]/Smal_3689 [mdtA], Smal_3611 [mdtB]/Smal_3690 [mdtB], Smal_3612 [mdtC]/Smal_3691 [mdtC], Smal_3838 [smeA], Smal_3837 [smeB] and Smal_3836 [smeC].
Potassium cation activates Smal_0288 [kdpD].
Smal_0288 [kdpD] activates Smal_0287 [kdpE] by phosphorylation.
Smal_0287 [kdpE] induces expression of Smal_0291 [kdpA], Smal_0290 [kdpB] and Smal_0289 [kdpC].

[Genes]
Smal_0823: PAS/PAC sensor signal transduction histidine kinase [K07636; EC 2.7.13.3]
Smal_0824: two component transcriptional regulator, winged helix family [K07657]
Smal_2890: Alkaline phosphatase [K01077; EC 3.1.3.1]
Smal_3638: Alkaline phosphatase [K01077; EC 3.1.3.1]
Smal_1493: Alkaline phosphatase [K01113; EC 3.1.3.1]
[EC:3.1.3.1]
Smal_2635: Alkaline phosphatase [K01113; EC 3.1.3.1]
Smal_1311: phosphate ABC transporter, periplasmic phosphate-binding protein [K02040]
Smal_1312: phosphate ABC transporter, periplasmic phosphate-binding protein [K02040]
Smal_0230: integral membrane sensor signal transduction histidine kinase [K07637; EC 2.7.13.3]
Smal_0229: two component transcriptional regulator, winged helix family [K07660]
Smal_0038: Acid phosphatase [K09474; EC 3.1.3.2]
Smal_0472: integral membrane sensor signal transduction histidine kinase [K07639; EC 2.7.13.3]
Smal_0473: two component transcriptional regulator, winged helix family [K07661]
Smal_2979: protease Do [K04771; EC 3.4.21.107]
Smal_1205: integral membrane sensor signal transduction histidine kinase [K07641; EC 2.7.13.3]
Smal_1204: two component transcriptional regulator, winged helix family [K07663]
Smal_3839: integral membrane sensor signal transduction histidine kinase [K07642; EC 2.7.13.3]
Smal_3840: two component transcriptional regulator, winged helix family [K07664]
Smal_3610: efflux transporter, RND family, MFP subunit [K07799]
Smal_3689: efflux transporter, RND family, MFP subunit [K07799]
Smal_3611: acriflavin resistance protein [K07788]
Smal_3690: acriflavin resistance protein [K07788]
Smal_3612: acriflavin resistance protein [K07789]
Smal_3691: acriflavin resistance protein [K07789]
Smal_3838: efflux transporter, RND family, MFP subunit [K18321]
Smal_3837: transporter, hydrophobe/amphiphile efflux-1 (HAE1) family [K18322]
Smal_3836: RND efflux system, outer membrane lipoprotein, NodT family [K18323]
Smal_2166: heavy metal sensor signal transduction histidine kinase [K07644; EC 2.7.13.3]
Smal_2165: two component heavy metal response transcriptional regulator, winged helix family [K07665]
Smal_1893: flagellin domain protein [K02406]
Smal_1894: flagellin domain protein [K02406]
Smal_1895: flagellin domain protein [K02406]
Smal_1862: RNA polymerase, sigma 28 subunit, FliA/WhiG [K02405]
Smal_0439: flagellar motor protein MotA [K02556]
Smal_1858: MotA/TolQ/ExbB proton channel [K02556]
Smal_0288: osmosensitive K+ channel signal transduction histidine kinase [K07646; EC 2.7.13.3]
Smal_0287: two component transcriptional regulator, winged helix family [K07667]
Smal_0291: potassium-transporting ATPase, [K01546]
Smal_0290: K+-transporting ATPase, [K01547; EC 7.2.2.6]
Smal_0289: potassium-transporting ATPase, [K01548]
